AGORA 1.03 Pseudomonas putida F1: Propanoate metabolism
Organism: Pseudomonas putida F1
16 reactions and 27 genes.

- 2-Hydroxybutyrate + NAD+ <-> 2-Oxobutanoate + H+ + NADH in the cytosol. 2-Hydroxybutyrate:NAD+ Oxidoreductase (EC 1.1.1.27), encoded by g.1033.peg.4003.
- acetoacetate + ATP + CoA -> Acetoacetyl-CoA + AMP + Diphosphate in the cytosol. Acetoacetyl Coenzyme A:Acetate Coa-Transferase (EC 6.2.1.16), encoded by (g.1033.peg.255 or g.1033.peg.1976 or g.1033.peg.1799 or g.1033.peg.538) or (unknown gene and (g.1033.peg.2338 or g.1033.peg.3571 or g.1033.peg.255 or g.1033.peg.538 or g.1033.peg.5 or g.1033.peg.41 or g.1033.peg.2426 or g.1033.peg.2566 or g.1033.peg.1799)).
- ATP + CoA + propionate -> ADP + phosphate + Propanoyl-CoA in the cytosol. Acetate Coenzyme A Ligase (ADP-Forming) (EC 6.2.1.13), encoded by (g.1033.peg.4792 or g.1033.peg.412) and (g.1033.peg.2879 or g.1033.peg.2460).
- H2O + Oxaloacetate + Propanoyl-CoA -> 2-methylcitrate(3-) + CoA + H+ in the cytosol. 2-Methylcitrate Synthase (EC 2.3.3.5), encoded by g.1033.peg.2318.
- 2-methylcitrate(3-) -> (Z)-but-2-ene-1,2,3-tricarboxylate + H2O in the cytosol. 2-methylcitrate dehydratase (EC 4.2.1.79), encoded by g.1033.peg.2997 or g.1033.peg.2548.
- (Z)-but-2-ene-1,2,3-tricarboxylate + H2O -> (2S,3R)-3-hydroxybutane-1,2,3-tricarboxylate in the cytosol. 2-methylisocitrate dehydratase, no gene assigned.
- (2S,3R)-3-hydroxybutane-1,2,3-tricarboxylate <-> pyruvate + Succinate in the cytosol. methylisocitrate lyase (EC 4.1.3.30), encoded by g.1033.peg.2479.
- Malonyl-CoA + pyruvate <-> Acetyl-CoA + Oxaloacetate in the cytosol. Malonyl CoA pyruvate carboxytransferase, encoded by g.1033.peg.4387.
- (S)-methylmalonyl-CoA(5-) + pyruvate <-> Oxaloacetate + Propanoyl-CoA in the cytosol. S 2 Methyl 3 oxopropanoyl CoA pyruvate carboxyltransferase, encoded by g.1033.peg.4387.
- phosphate + Propanoyl-CoA -> CoA + Propanoyl phosphate in the cytosol. Phosphate acetyltransferase (EC 2.3.1.222, 2.3.1.8), encoded by g.1033.peg.5071.
- ATP + CoA + propionate -> AMP + Propanoyl-CoA + Diphosphate in the cytosol. Acetyl Coenzyme A Synthase (Propionate) (EC 6.2.1.17), encoded by g.1033.peg.2879 or g.1033.peg.2460.
- Homocitrate <-> H2O + cis-Homoaconitate (iAF692) in the cytosol. 2-Hydroxybutane-1,2,4-tricarboxylate hydro-lyase, encoded by g.1033.peg.1502.
- CoA + 3-oxopropanoate + NADP+ -> Acetyl-CoA + CO2 + NADPH in the cytosol. 3-Oxopropanoate:NADP+ oxidoreductase (decarboxylating, CoA-acetylating) irreversible, encoded by g.1033.peg.1184.
- CoA + 3-oxopropanoate + NADP+ <-> H+ + Malonyl-CoA + NADPH in the cytosol. 3-Oxopropanoate:NADP+ oxidoreductase (decarboxylating, CoA-acetylating), encoded by (g.1033.peg.3350 or g.1033.peg.130 or g.1033.peg.3437) or g.1033.peg.1184.
- 2-methyl-3-oxopropanoate + CoA + NAD+ -> H+ + (R)-methylmalonyl-CoA(5-) + NADH in the cytosol. malonate-semialdehyde dehydrogenase (acetylating), encoded by g.1033.peg.1184.
- (R)-methylmalonyl-CoA(5-) <-> (S)-methylmalonyl-CoA(5-) in the cytosol. methylmalonyl-CoA epimerase (EC 5.1.99.1), encoded by g.1033.peg.491.

Genes: g.1033.peg.4003, g.1033.peg.255, g.1033.peg.1976, g.1033.peg.1799, g.1033.peg.538, g.1033.peg.2338, g.1033.peg.3571, g.1033.peg.5, g.1033.peg.41, g.1033.peg.2426, g.1033.peg.2566, g.1033.peg.4792, g.1033.peg.412, g.1033.peg.2879, g.1033.peg.2460, g.1033.peg.4387, g.1033.peg.2997, g.1033.peg.2548, g.1033.peg.1502, g.1033.peg.2479, g.1033.peg.2318, g.1033.peg.491, g.1033.peg.1184, g.1033.peg.3350, g.1033.peg.130, g.1033.peg.3437, g.1033.peg.5071